Urea cycle in Enterococcus faecalis B4008
Subsystem of AGORA2 Enterococcus faecalis B4008, a genome-scale metabolic model of Enterococcus faecalis B4008, version 2.01. It holds 4 reactions and 1 gene.

reaction | equation | compartment | EC | gene rule | PMID
G5SADs: L-Glutamate 5-Semialdehyde Dehydratase (Spontaneous) | L-Glutamate 5-semialdehyde => 1-Pyrroline-5-carboxylate + H2O + H+ | cytosol | - | - | -
OCBT: ornithine carbamoyltransferase | Carbamoyl phosphate + Ornithine <=> L-citrulline + H+ + phosphate | cytosol | 2.1.3.3 | 1157399.3.143_21.peg | -
ORNDC: Ornithine Decarboxylase | H+ + Ornithine => CO2 + Putrescine | cytosol | 4.1.1.17 | - | -
SPMS: Spermidine Synthase | S-Adenosylmethioninamine + Putrescine => 5-Methylthioadenosine + H+ + Spermidine | cytosol | 2.5.1.16 | - | -